Pathway: Valine, leucine and isoleucine biosynthesis - Citrobacter sp. CRE-46
KEGG pathway cie00290
Organism: Citrobacter sp. CRE-46 (Prokaryotes > Bacteria > Enterobacteria > Citrobacter)
Derived from the reference map by orthology, which does not show that the pathway is active here.
Class: Metabolism > Amino acid metabolism

## Valine/isoleucine biosynthesis, pyruvate => valine / 2-oxobutanoate => isoleucine (module M00019, complete in this genome)
Step 1: Pyruvate => (S)-2-Acetolactate. (S)-2-Acetolactate + CO2 <=> 2 Pyruvate (R00226, EC 2.2.1.6). Catalysed by acetolactate synthase I/II/III large subunit: AN232_04175, AN232_04580, AN232_26085; acetolactate synthase I/III small subunit: AN232_04585, AN232_26080; acetolactate synthase II small subunit: AN232_04170.
Step 2: (S)-2-Acetolactate <=> 3-Hydroxy-3-methyl-2-oxobutanoic acid (R05071, EC 1.1.1.86). Catalysed by ketol-acid reductoisomerase: AN232_04140.
Step 3: 3-Hydroxy-3-methyl-2-oxobutanoic acid <=> (R)-2,3-Dihydroxy-3-methylbutanoate. (R)-2,3-Dihydroxy-3-methylbutanoate + NADP+ <=> 3-Hydroxy-3-methyl-2-oxobutanoic acid + NADPH + H+ (R04440, EC 1.1.1.86). Catalysed by ketol-acid reductoisomerase: AN232_04140.
Alternative to steps 2-3: (S)-2-Acetolactate => (R)-2,3-Dihydroxy-3-methylbutanoate. (R)-2,3-Dihydroxy-3-methylbutanoate + NADP+ <=> (S)-2-Acetolactate + NADPH + H+ (R04439, EC 1.1.1.86). Catalysed by ketol-acid reductoisomerase: AN232_04140.
Step 4: (R)-2,3-Dihydroxy-3-methylbutanoate => 3-Methyl-2-oxobutanoic acid. (R)-2,3-Dihydroxy-3-methylbutanoate <=> 3-Methyl-2-oxobutanoic acid + H2O (R04441, EC 4.2.1.9). Catalysed by dihydroxy-acid dehydratase: AN232_04160.
Step 5: 3-Methyl-2-oxobutanoic acid => L-Valine. L-Valine + 2-Oxoglutarate <=> 3-Methyl-2-oxobutanoic acid + L-Glutamate (R01214, EC 2.6.1.42). Catalysed by branched-chain amino acid aminotransferase: AN232_04165.
Step 6: New starting compound: 2-Oxobutanoate => (S)-2-Aceto-2-hydroxybutanoate. Pyruvate + 2-Oxobutanoate <=> (S)-2-Aceto-2-hydroxybutanoate + CO2 (R08648, EC 2.2.1.6). Catalysed by acetolactate synthase I/II/III large subunit: AN232_04175, AN232_04580, AN232_26085; acetolactate synthase I/III small subunit: AN232_04585, AN232_26080; acetolactate synthase II small subunit: AN232_04170.
Step 7: (S)-2-Aceto-2-hydroxybutanoate <=> (R)-3-Hydroxy-3-methyl-2-oxopentanoate (R05069, EC 1.1.1.86). Catalysed by ketol-acid reductoisomerase: AN232_04140.
Step 8: (R)-3-Hydroxy-3-methyl-2-oxopentanoate <=> (R)-2,3-Dihydroxy-3-methylpentanoate. (R)-2,3-Dihydroxy-3-methylpentanoate + NADP+ <=> (R)-3-Hydroxy-3-methyl-2-oxopentanoate + NADPH + H+ (R05068, EC 1.1.1.86). Catalysed by ketol-acid reductoisomerase: AN232_04140.
Step 9: (R)-2,3-Dihydroxy-3-methylpentanoate => (S)-3-Methyl-2-oxopentanoic acid. (R)-2,3-Dihydroxy-3-methylpentanoate <=> (S)-3-Methyl-2-oxopentanoic acid + H2O (R05070, EC 4.2.1.9). Catalysed by dihydroxy-acid dehydratase: AN232_04160.
Step 10: (S)-3-Methyl-2-oxopentanoic acid => L-Isoleucine. L-Isoleucine + 2-Oxoglutarate <=> (S)-3-Methyl-2-oxopentanoic acid + L-Glutamate (R02199, EC 2.6.1.42). Catalysed by branched-chain amino acid aminotransferase: AN232_04165.

## Leucine biosynthesis, 2-oxoisovalerate => 2-oxoisocaproate (module M00432, complete in this genome)
Step 1: 3-Methyl-2-oxobutanoic acid + Acetyl-CoA => alpha-Isopropylmalate. alpha-Isopropylmalate + CoA <=> Acetyl-CoA + 3-Methyl-2-oxobutanoic acid + H2O (R01213, EC 2.3.3.13). Catalysed by 2-isopropylmalate synthase: AN232_26100.
Step 2: alpha-Isopropylmalate <=> (2R,3S)-3-Isopropylmalate. alpha-Isopropylmalate <=> 2-Isopropylmaleate + H2O (R03968, EC 4.2.1.33). Catalysed by 3-isopropylmalate/(R)-2-methylmalate dehydratase large subunit: leuC (AN232_26110); 3-isopropylmalate/(R)-2-methylmalate dehydratase small subunit: leuD (AN232_26115). Then: (2R,3S)-3-Isopropylmalate <=> 2-Isopropylmaleate + H2O (R04001, EC 4.2.1.33). Catalysed by 3-isopropylmalate/(R)-2-methylmalate dehydratase large subunit: leuC; 3-isopropylmalate/(R)-2-methylmalate dehydratase small subunit: leuD.
Step 3: (2R,3S)-3-Isopropylmalate => 4-Methyl-2-oxopentanoate. (2R,3S)-3-Isopropylmalate + NAD+ <=> (2S)-2-Isopropyl-3-oxosuccinate + NADH + H+ (R04426, EC 1.1.1.85). Catalysed by 3-isopropylmalate dehydrogenase: leuB (AN232_26105). Then: 4-Methyl-2-oxopentanoate + CO2 <=> (2S)-2-Isopropyl-3-oxosuccinate (R01652). Non-enzymatic.

## Isoleucine biosynthesis, pyruvate => 2-oxobutanoate (module M00535, partly present)
Step 1: Pyruvate => (R)-2-Methylmalate. Reaction R07399. No gene is listed for this step.
Step 2: (R)-2-Methylmalate => 2-Methylmaleate. (R)-2-Methylmalate <=> 2-Methylmaleate + H2O (R03896, EC 4.2.1.35). Catalysed by 3-isopropylmalate/(R)-2-methylmalate dehydratase large subunit: leuC; 3-isopropylmalate/(R)-2-methylmalate dehydratase small subunit: leuD.
Step 3: 2-Methylmaleate => D-erythro-3-Methylmalate. 2-Methylmaleate + H2O <=> D-erythro-3-Methylmalate (R03898, EC 4.2.1.35). Catalysed by 3-isopropylmalate/(R)-2-methylmalate dehydratase large subunit: leuC; 3-isopropylmalate/(R)-2-methylmalate dehydratase small subunit: leuD.
Step 4: D-erythro-3-Methylmalate => 2-Oxobutanoate. 2-Oxobutanoate + CO2 + NADH + H+ <=> D-erythro-3-Methylmalate + NAD+ (R00994, EC 1.1.1.85). Catalysed by 3-isopropylmalate dehydrogenase: leuB.

## Further reactions
L-Threonine => 2-Oxobutanoate. L-Threonine <=> 2-Oxobutanoate + Ammonia (R00996, EC 4.3.1.19). Catalysed by threonine dehydratase: ilvA (AN232_04155).
3-Methyl-2-oxobutanoic acid <=> L-Valine. L-Valine + Pyruvate <=> 3-Methyl-2-oxobutanoic acid + L-Alanine (R01215, EC 2.6.1.66). Catalysed by valine--pyruvate aminotransferase: AN232_05335; alanine-synthesizing transaminase: AN232_12365.
L-Leucine <=> 4-Methyl-2-oxopentanoate. L-Leucine + 2-Oxoglutarate <=> 4-Methyl-2-oxopentanoate + L-Glutamate (R01090, EC 2.6.1.42). Catalysed by branched-chain amino acid aminotransferase: AN232_04165.

## Compounds on the reference map, across all species
Pyruvate; Acetyl-CoA; 2-Oxobutanoate; L-Leucine; 3-Methyl-2-oxobutanoic acid; L-Valine; L-Threonine; 4-Methyl-2-oxopentanoate; L-Isoleucine; (S)-3-Methyl-2-oxopentanoic acid; 2-Methylmaleate; alpha-Isopropylmalate; (R)-2-Methylmalate; 2-Isopropylmaleate; 3-Hydroxy-3-methyl-2-oxobutanoic acid; (2S)-2-Isopropyl-3-oxosuccinate; (R)-2,3-Dihydroxy-3-methylbutanoate; (2R,3S)-3-Isopropylmalate; (S)-2-Aceto-2-hydroxybutanoate; (R)-2,3-Dihydroxy-3-methylpentanoate; (S)-2-Acetolactate; D-erythro-3-Methylmalate; (R)-3-Hydroxy-3-methyl-2-oxopentanoate

## Modules complete in this genome
Valine/isoleucine biosynthesis, pyruvate => valine / 2-oxobutanoate => isoleucine (M00019)
Isoleucine biosynthesis, threonine => 2-oxobutanoate => isoleucine (M00570)
Leucine biosynthesis, 2-oxoisovalerate => 2-oxoisocaproate (M00432)

## Related pathways
Glycine, serine and threonine metabolism; Valine, leucine and isoleucine degradation; Pyruvate metabolism
